Citrate cycle (TCA cycle) in Vibrio vulnificus (strain MO6-24/O)
Subsystem of Path2Models BMID000000141023, a genome-scale metabolic model of Vibrio vulnificus (strain MO6-24/O). It holds 26 reactions and 42 genes.
The model assigns no subsystems; reactions are grouped by the KEGG pathway of their KEGG reaction, so a group may be only a fragment of its pathway. Arrows are two-way because the pipeline did not curate directions.

1. oxalosuccinate carboxy-lyase (2-oxoglutarate-forming) (MNXR5404_i), EC 1.1.1.41, 1.1.1.42, 4.1.1.-
   H(+) + oxalatosuccinate(3-) <-> CO(2) + 2-oxoglutarate  (intracellular)
   Genes: VVMO6_00988 or MetaCyc_GJJH_1061_MONOMER

2. R00621 (MNXR59171_i), EC 1.2.4.2
   2 H(+) + 2-oxoglutarate + Thiamine diphosphate <-> CO(2) + 3-Carboxy-1-hydroxypropyl-ThPP  (intracellular)
   Genes: VVMO6_02195 or VVMO6_00534 or VVMO6_02194

3. R03316 (MNXR59473_i), EC 1.2.4.2
   [Dihydrolipoyllysine-residue succinyltransferase] S-succinyldihydrolipoyllysine + Thiamine diphosphate <-> 3-Carboxy-1-hydroxypropyl-ThPP + Enzyme N6-(lipoyl)lysine  (intracellular)
   Genes: VVMO6_02195 or VVMO6_00534 or VVMO6_02194

4. R03270 (MNXR59470_i), EC 1.2.4.1
   H(+) + [Dihydrolipoyllysine-residue acetyltransferase] S-acetyldihydrolipoyllysine + Thiamine diphosphate <-> 2-Hydroxyethyl-ThPP + Enzyme N6-(lipoyl)lysine  (intracellular)
   Genes: VVMO6_00532 or VVMO6_03938 or VVMO6_03939 or VVMO6_00533 or VVMO6_00534 or VVMO6_03940

5. pyruvate:thiamin diphosphate acetaldehydetransferase (decarboxylating) (MNXR59103_i), EC 1.2.4.1, 2.2.1.6, 4.1.1.1
   H(+) + H(+) + pyruvate + Thiamine diphosphate <-> CO(2) + 2-Hydroxyethyl-ThPP  (intracellular)
   Genes: VVMO6_00532 or VVMO6_03938 or VVMO6_03939 or VVMO6_00022 or VVMO6_00023 or VVMO6_02642 or VVMO6_02643 or VVMO6_00533 or VVMO6_00534 or VVMO6_03940 or MetaCyc_GJJH_3680_MONOMER or MetaCyc_GJJH_602_MONOMER

6. ATP:oxaloacetate carboxy-lyase (transphosphorylating;phosphoenolpyruvate-forming) (MNXR4383_i), EC 4.1.1.49
   CO(2) + ADP + phosphoenolpyruvate <-> ATP + oxaloacetate  (intracellular)
   Genes: VVMO6_02875 or VVMO6_00310 or MetaCyc_GJJH_2988_MONOMER

7. acetyl-CoA:oxaloacetate C-acetyltransferase (thioester-hydrolysing) (MNXR1298_i), EC 2.3.3.1, 2.3.3.3, 4.1.3.7
   H2O + acetyl-CoA(4-) + oxaloacetate <-> H(+) + CoA + citrate  (intracellular)
   Genes: VVMO6_02200 or MetaCyc_GJJH_2286_MONOMER

8. citrate hydro-lyase (cis-aconitate-forming) (MNXR443_i), EC 4.2.1.3, 4.2.1.4
   H2O + cis-aconitate(3-) <-> citrate  (intracellular)
   Genes: VVMO6_00551 or VVMO6_01688 or MetaCyc_GJJH_621_MONOMER

9. acetyl-CoA:oxaloacetate C-acetyltransferase [(pro-S)-carboxymethyl-forming, ADP-phosphorylating] (MNXR389_i), EC 2.3.3.8, 4.1.3.6
   CoA + citrate + ATP <-> acetyl-CoA(4-) + oxaloacetate + ADP + phosphate  (intracellular)
   Genes: VVMO6_02200

10. acetyl-CoA:enzyme N6-(dihydrolipoyl)lysine S-acetyltransferase (MNXR15075_i), EC 2.3.1.12
   dihydrolipoylprotein + acetyl-CoA(4-) <-> CoA + [Dihydrolipoyllysine-residue acetyltransferase] S-acetyldihydrolipoyllysine  (intracellular)
   Genes: VVMO6_00533 or VVMO6_03940 or VVMO6_00532 or VVMO6_00534 or VVMO6_03938 or VVMO6_03939

11. pyruvate:ferredoxin 2-oxidoreductase (CoA-acetylating) (MNXR56605_i), EC 1.2.7.-, 1.2.7.1
   H(+) + CO(2) + reduced ferredoxin + acetyl-CoA(4-) <-> CoA + oxidized ferredoxin + pyruvate  (intracellular)
   Genes: VVMO6_00532 or VVMO6_00533 or VVMO6_00534 or VVMO6_00971 or VVMO6_03938 or VVMO6_03939 or VVMO6_03940

12. 2-oxoglutarate:ferredoxin oxidoreductase (decarboxylating) (MNXR3972_i), EC 1.2.7.3
   2 H(+) + CO(2) + 2 reduced ferredoxin + succinyl-CoA(5-) <-> CoA + 2 oxidized ferredoxin + 2-oxoglutarate  (intracellular)
   Genes: VVMO6_00534 or VVMO6_02194 or VVMO6_02195

13. Isocitrate:NAD+ oxidoreductase (decarboxylating) (MNXR31728_i), EC 1.1.1.286, 1.1.1.41
   NAD(+) + isocitrate(3-) <-> NADH(2-) + CO(2) + 2-oxoglutarate  (intracellular)
   Genes: VVMO6_00988

14. GTP:oxaloacetate carboxy-lyase (adding GTP;phosphoenolpyruvate-forming) (MNXR55831_i), EC 4.1.1.32
   H(+) + oxaloacetate + GTP <-> CO(2) + GDP(2-) + phosphoenolpyruvate  (intracellular)
   Genes: VVMO6_00310 or VVMO6_02875

15. ITP:oxaloacetate carboxy-lyase (adding ITP; phosphoenolpyruvate-forming) (MNXR57656_i), EC 4.1.1.32, 4.1.1.49
   H(+) + CO(2) + phosphoenolpyruvate + IDP <-> ITP(3-) + oxaloacetate  (intracellular)
   Genes: VVMO6_00310 or VVMO6_02875

16. Succinate:CoA ligase (IDP-forming) (MNXR59181_i), EC 6.2.1.4
   H(+) + phosphate + IDP + succinyl-CoA(5-) <-> CoA + succinate(2-) + ITP(3-)  (intracellular)
   Genes: VVMO6_02192 or VVMO6_02193

17. Succinate:CoA ligase (ADP-forming) (MNXR4958_i), EC 6.2.1.4, 6.2.1.5
   ADP + phosphate + succinyl-CoA(5-) <-> CoA + succinate(2-) + ATP  (intracellular)
   Genes: VVMO6_02192 or VVMO6_02193

18. Succinate:CoA ligase (GDP-forming) (MNXR55927_i), EC 6.2.1.4
   H(+) + CoA + succinate(2-) + GTP <-> GDP(2-) + phosphate + succinyl-CoA(5-)  (intracellular)
   Genes: VVMO6_02192 or VVMO6_02193

19. succinyl-CoA:enzyme N6-(dihydrolipoyl)lysine S-succinyltransferase (MNXR15076_i), EC 2.3.1.61
   dihydrolipoylprotein + succinyl-CoA(5-) <-> CoA + [Dihydrolipoyllysine-residue succinyltransferase] S-succinyldihydrolipoyllysine  (intracellular)
   Genes: VVMO6_02194 or VVMO6_00534 or VVMO6_02195

20. Succinate:ubiquinone oxidoreductase (MNXR35686_i), EC 1.3.5.1
   succinate(2-) + Ubiquinone <-> Ubiquinol + fumarate(2-)  (intracellular)
   Genes: VVMO6_00216 or VVMO6_00217 or VVMO6_00218 or VVMO6_00219 or VVMO6_02196 or VVMO6_02197 or VVMO6_02198 or VVMO6_02199

21. (S)-malate hydro-lyase (fumarate-forming) (MNXR2338_i), EC 4.2.1.2
   H2O + fumarate(2-) <-> (S)-malate  (intracellular)
   Genes: VVMO6_01140 or MetaCyc_GJJH_1214_MONOMER

22. (S)-malate:NAD+ oxidoreductase (MNXR3464_i), EC 1.1.1.299, 1.1.1.37, 1.1.1.38
   H(+) + NADH(2-) + oxaloacetate <-> NAD(+) + (S)-malate  (intracellular)
   Genes: VVMO6_02669 or MetaCyc_GJJH_2782_MONOMER

23. enzyme N6-(dihydrolipoyl)lysine:NAD+ oxidoreductase (MNXR60456_i), EC 1.8.1.4
   H(+) + NADH(2-) + Enzyme N6-(lipoyl)lysine <-> dihydrolipoylprotein + NAD(+)  (intracellular)
   Genes: VVMO6_00534 or VVMO6_02194 or VVMO6_02195 or VVMO6_00532 or VVMO6_00533 or VVMO6_03938 or VVMO6_03939 or VVMO6_03940

24. Pyruvate:carbon-dioxide ligase (ADP-forming) (MNXR4112_i), EC 6.4.1.1
   pyruvate + ATP + bicarbonate <-> H(+) + oxaloacetate + ADP + phosphate  (intracellular)
   Genes: VVMO6_00505 or VVMO6_00506 or VVMO6_00507

25. Isocitrate:NADP+ oxidoreductase (MNXR35657_i), EC 1.1.1.42
   H(+) + oxalatosuccinate(3-) + NADPH <-> NADP(+) + isocitrate(3-)  (intracellular)
   Genes: VVMO6_00988

26. isocitrate hydro-lyase (cis-aconitate-forming) (MNXR30609_i), EC 4.2.1.3
   H2O + cis-aconitate(3-) <-> isocitrate(3-)  (intracellular)
   Genes: VVMO6_00551 or VVMO6_01688

Genes: VVMO6_00532, VVMO6_03938, VVMO6_03939, VVMO6_00022, VVMO6_00023, VVMO6_02642, VVMO6_02643, VVMO6_00533, VVMO6_00534, VVMO6_03940, MetaCyc_GJJH_3680_MONOMER, MetaCyc_GJJH_602_MONOMER, VVMO6_02194, VVMO6_02195, VVMO6_02875, VVMO6_00310, MetaCyc_GJJH_2988_MONOMER, VVMO6_02192, VVMO6_02193, VVMO6_00988, MetaCyc_GJJH_1061_MONOMER, VVMO6_01140, MetaCyc_GJJH_1214_MONOMER, VVMO6_00551, VVMO6_01688, MetaCyc_GJJH_621_MONOMER, VVMO6_02200, MetaCyc_GJJH_2286_MONOMER, VVMO6_02669, MetaCyc_GJJH_2782_MONOMER, VVMO6_00971, VVMO6_00505, VVMO6_00506, VVMO6_00507, VVMO6_00216, VVMO6_00217, VVMO6_00218, VVMO6_00219, VVMO6_02196, VVMO6_02197, VVMO6_02198, VVMO6_02199